AGORA2 Lachnospiraceae bacterium 3 1 57FAA CT1: Beta-alanine metabolism
Organism: Lachnospiraceae bacterium 3 1 57FAA CT1
3 reactions and 2 genes.
Reactions are grouped by the subsystem they have in other AGORA2 strains.

1. Aminobutyraldehyde Dehydrogenase, EC 1.2.1.-, 1.2.1.19, 1.2.1.3
   4-Aminobutanal + Water + Nicotinamide adenine dinucleotide => 4-Aminobutanoate + 2 proton + Nicotinamide adenine dinucleotide - reduced  (cytoplasm)
   Genes: HMPREF0994_RS12135 or HMPREF0994_RS17700

2. 4-Aminobutyraldehyde:nad[c]+ oxidoreductase, EC 1.2.1.3
   4-Aminobutanal + Water + Nicotinamide adenine dinucleotide phosphate <=> 4-Aminobutanoate + 2 proton + Nicotinamide adenine dinucleotide phosphate - reduced  (cytoplasm)
   Genes: HMPREF0994_RS17700 or HMPREF0994_RS12135

3. Beta-Aminopropion Aldehyde:NAD+ Oxidoreductase
   beta-Aminopropion aldehyde + Water + Nicotinamide adenine dinucleotide => beta-alanine + 2 proton + Nicotinamide adenine dinucleotide - reduced  (cytoplasm)
   Genes: HMPREF0994_RS12135 or HMPREF0994_RS17700

Genes: HMPREF0994_RS12135, HMPREF0994_RS17700